One subsystem of SRR22360815_bin.4 (ParkinsonLab/Chicken_microbiome), a genome-scale metabolic model of an organism or community that the file does not name: 5 reactions and 2 genes.

- Ribose 1-phosphate <=> ribose-5-phosphate in the cytosol. D-Ribose 1,5-phosphomutase (EC 5.4.2.2, 2.7.5.1), encoded by k141_33774_2379_3938.
- Phosphate + Deoxyguanosine <=> deoxyribose-1-phosphate + Guanine in the cytosol. Deoxyguanosine:orthophosphate ribosyltransferase (EC 2.4.2.2, 2.4.2.4), encoded by k141_73354_5873_4668.
- Phosphate + Deoxyuridine <=> Uracil + deoxyribose-1-phosphate in the cytosol. deoxyuridine:orthophosphate 2-deoxy-D-ribosyltransferase (EC 2.4.2.2, 2.4.2.4), encoded by k141_73354_5873_4668.
- Phosphate + Deoxyinosine <=> deoxyribose-1-phosphate + HYXN in the cytosol. Deoxyinosine:orthophosphate ribosyltransferase (EC 2.4.2.2, 2.4.2.4), encoded by k141_73354_5873_4668.
- Ribose 1-phosphate <=> alpha-D-Ribose 5-phosphate in the cytosol. D-Ribose 1,5-phosphomutase (EC 5.4.2.2, 2.7.5.1), encoded by k141_33774_2379_3938.

Subsystem: purine ribonucleosides degradation